Pathway: Citrate cycle (TCA cycle) - Micromonospora sp. B006
KEGG pathway micb00020
Organism: Micromonospora sp. B006 (Prokaryotes > Bacteria > Actinomycetota > Micromonospora)
Derived from the reference map by orthology, which does not show that the pathway is active here.
Class: Metabolism > Carbohydrate metabolism

Citrate cycle (TCA cycle, Krebs cycle) (module M00009, complete in this genome)
Step 1: Acetyl-CoA + Oxaloacetate <=> Citrate. Citrate + CoA <=> Acetyl-CoA + H2O + Oxaloacetate (R00351, EC 2.3.3.1). Catalysed by citrate synthase: MicB006_0530, MicB006_5950.
Step 2: Citrate <=> Isocitrate. Citrate <=> cis-Aconitate + H2O (R01325, EC 4.2.1.3). Catalysed by aconitate hydratase: MicB006_3265. Then: Isocitrate <=> cis-Aconitate + H2O (R01900, EC 4.2.1.3). Catalysed by aconitate hydratase: MicB006_3265. Alternatively: Citrate <=> Isocitrate (R01324, EC 4.2.1.3). Catalysed by aconitate hydratase: MicB006_3265.
Step 3: Isocitrate => 2-Oxoglutarate. Isocitrate + NADP+ <=> Oxalosuccinate + NADPH + H+ (R01899, EC 1.1.1.42). Catalysed by isocitrate dehydrogenase: MicB006_4389. Then: Oxalosuccinate <=> 2-Oxoglutarate + CO2 (R00268, EC 1.1.1.42). Catalysed by isocitrate dehydrogenase: MicB006_4389. Alternatively: Isocitrate + NADP+ <=> 2-Oxoglutarate + CO2 + NADPH + H+ (R00267, EC 1.1.1.42). Catalysed by isocitrate dehydrogenase: MicB006_4389.
Step 4: 2-Oxoglutarate + Enzyme N6-(lipoyl)lysine => [Dihydrolipoyllysine-residue succinyltransferase] S-succinyldihydrolipoyllysine. 2-Oxoglutarate + Thiamin diphosphate <=> 3-Carboxy-1-hydroxypropyl-ThPP + CO2 (R00621, EC 1.2.4.2). Catalysed by multifunctional 2-oxoglutarate metabolism enzyme: MicB006_4236. Then: 3-Carboxy-1-hydroxypropyl-ThPP + Enzyme N6-(lipoyl)lysine <=> [Dihydrolipoyllysine-residue succinyltransferase] S-succinyldihydrolipoyllysine + Thiamin diphosphate (R03316, EC 1.2.4.2). Catalysed by multifunctional 2-oxoglutarate metabolism enzyme: MicB006_4236. Alternatively: 2-Oxoglutarate + Enzyme N6-(lipoyl)lysine <=> [Dihydrolipoyllysine-residue succinyltransferase] S-succinyldihydrolipoyllysine + CO2 (R01700, EC 1.2.4.2). Catalysed by multifunctional 2-oxoglutarate metabolism enzyme: MicB006_4236.
Step 5: [Dihydrolipoyllysine-residue succinyltransferase] S-succinyldihydrolipoyllysine <=> Succinyl-CoA + Enzyme N6-(dihydrolipoyl)lysine. Succinyl-CoA + Enzyme N6-(dihydrolipoyl)lysine <=> CoA + [Dihydrolipoyllysine-residue succinyltransferase] S-succinyldihydrolipoyllysine (R02570, EC 2.3.1.61). Catalysed by multifunctional 2-oxoglutarate metabolism enzyme: MicB006_4236.
Step 6: Enzyme N6-(dihydrolipoyl)lysine <=> Enzyme N6-(lipoyl)lysine. Enzyme N6-(dihydrolipoyl)lysine + NAD+ <=> Enzyme N6-(lipoyl)lysine + NADH + H+ (R07618, EC 1.8.1.4). Catalysed by dihydrolipoyl dehydrogenase: MicB006_3603.
  Alternative to steps 4-5: 2-Oxoglutarate <=> Succinyl-CoA. 2 Reduced ferredoxin + Succinyl-CoA + CO2 + 2 H+ <=> 2 Oxidized ferredoxin + 2-Oxoglutarate + CoA (R01197, EC 1.2.7.11, 1.2.7.3). Catalysed by 2-oxoglutarate/2-oxoacid ferredoxin oxidoreductase subunit alpha: MicB006_0688; 2-oxoglutarate/2-oxoacid ferredoxin oxidoreductase subunit beta: MicB006_0687.
Step 7: Succinyl-CoA <=> Succinate. ATP + Succinate + CoA <=> ADP + Orthophosphate + Succinyl-CoA (R00405, EC 6.2.1.5). Catalysed by succinyl-CoA synthetase alpha subunit: MicB006_4405; succinyl-CoA synthetase beta subunit: MicB006_4406.
Step 8: Succinate <=> Fumarate. Quinone + Succinate <=> Hydroquinone + Fumarate (R02164, EC 1.3.5.1). Catalysed by succinate dehydrogenase flavoprotein subunit: MicB006_4352, MicB006_5216; succinate dehydrogenase iron-sulfur subunit: MicB006_4353, MicB006_5215; succinate dehydrogenase cytochrome b subunit: MicB006_5217.
Step 9: Fumarate <=> (S)-Malate. (S)-Malate <=> Fumarate + H2O (R01082, EC 4.2.1.2). Catalysed by fumarate hydratase, class I: MicB006_1862; fumarate hydratase, class II: MicB006_1860.
Step 10: (S)-Malate <=> Oxaloacetate. (S)-Malate + NAD+ <=> Oxaloacetate + NADH + H+ (R00342, EC 1.1.1.37). Catalysed by malate dehydrogenase: MicB006_4391.

Pyruvate oxidation, pyruvate => acetyl-CoA (module M00307, complete in this genome)
Step 1: Pyruvate + Thiamin diphosphate => 2-(alpha-Hydroxyethyl)thiamine diphosphate. Pyruvate + Thiamin diphosphate <=> 2-(alpha-Hydroxyethyl)thiamine diphosphate + CO2 (R00014, EC 1.2.4.1). Catalysed by pyruvate dehydrogenase E1 component: MicB006_3713, MicB006_1300.
Step 2: 2-(alpha-Hydroxyethyl)thiamine diphosphate + Enzyme N6-(lipoyl)lysine <=> [Dihydrolipoyllysine-residue acetyltransferase] S-acetyldihydrolipoyllysine + Thiamin diphosphate (R03270, EC 1.2.4.1). Catalysed by pyruvate dehydrogenase E1 component: MicB006_3713, MicB006_1300.
Step 3: [Dihydrolipoyllysine-residue acetyltransferase] S-acetyldihydrolipoyllysine <=> Acetyl-CoA + Enzyme N6-(dihydrolipoyl)lysine. Acetyl-CoA + Enzyme N6-(dihydrolipoyl)lysine <=> CoA + [Dihydrolipoyllysine-residue acetyltransferase] S-acetyldihydrolipoyllysine (R02569, EC 2.3.1.12). Catalysed by pyruvate dehydrogenase E2 component (dihydrolipoyllysine-residue acetyltransferase): MicB006_3604.
  Alternative to steps 1-3: Pyruvate => Acetyl-CoA. Pyruvate + CoA + NAD+ <=> Acetyl-CoA + CO2 + NADH + H+ (R00209, EC 1.2.1.104). Catalysed by pyruvate dehydrogenase E1 component: MicB006_3713, MicB006_1300; dihydrolipoyl dehydrogenase: MicB006_3603; pyruvate dehydrogenase E2 component (dihydrolipoyllysine-residue acetyltransferase): MicB006_3604. Alternatively: 2 Reduced ferredoxin + Acetyl-CoA + CO2 + 2 H+ <=> 2 Oxidized ferredoxin + Pyruvate + CoA (R01196, EC 1.2.7.11). Catalysed by 2-oxoglutarate/2-oxoacid ferredoxin oxidoreductase subunit alpha: MicB006_0688; 2-oxoglutarate/2-oxoacid ferredoxin oxidoreductase subunit beta: MicB006_0687.
Step 4: Enzyme N6-(dihydrolipoyl)lysine <=> Enzyme N6-(lipoyl)lysine. Reaction R07618 (MicB006_3603), as in step 6 of module M00009.

Further reactions
  Oxaloacetate => Phosphoenolpyruvate. GTP + Oxaloacetate <=> GDP + Phosphoenolpyruvate + CO2 (R00431, EC 4.1.1.32). Catalysed by phosphoenolpyruvate carboxykinase (GTP): MicB006_0892.
  Oxaloacetate => Phosphoenolpyruvate. ITP + Oxaloacetate <=> IDP + Phosphoenolpyruvate + CO2 (R00726, EC 4.1.1.32). Catalysed by phosphoenolpyruvate carboxykinase (GTP): MicB006_0892.

Modules complete in this genome
  Citrate cycle, first carbon oxidation, oxaloacetate => 2-oxoglutarate (M00010)
  Citrate cycle, second carbon oxidation, 2-oxoglutarate => oxaloacetate (M00011)
  Gluconeogenesis, oxaloacetate => fructose-6P (M00003)
  Citrate cycle (TCA cycle, Krebs cycle) (M00009)
  Pyruvate oxidation, pyruvate => acetyl-CoA (M00307)
